Propanoate metabolism in Prevotella pectinovora
Subsystem of 1602169.0 (lanl/friendlyNets), a genome-scale metabolic model of Prevotella pectinovora. It holds 3 reactions and 5 genes.
The model file names no subsystems; reactions are grouped by the subsystem or pathway that their identifiers have in BiGG, VMH, KEGG or MetaCyc, so a group may be only a fragment of its pathway.

1. (S)-methylmalonyl-CoA carboxy-lyase (propanoyl-CoA-forming) (rxn00672_c0), EC 4.1.1.41, 4.1.1.94, 7.2.4.3
   D-methylmalonyl-CoA + H+ => Propionyl-CoA + CO2  (cytosol)
   Genes: KIP63071.1 or KIP60607.1

2. propanoyl-CoA:phosphate propanoyltransferase (rxn00670_c0), EC 2.3.1.-, 2.3.1.222, 2.3.1.8
   Phosphate + Propionyl-CoA <=> Propionyl phosphate + CoA  (cytosol)
   Genes: KIP63412.1

3. aldose reductase (methylglyoxal) (rxn01832_c0), EC 1.1.1.-
   2-Oxopropanal + NADPH + H+ <=> Acetol + NADP  (cytosol)
   Genes: KIP60111.1 or KIP64319.1

Genes: KIP63071.1, KIP60607.1, KIP63412.1, KIP60111.1, KIP64319.1